Pathway: 2-Oxocarboxylic acid metabolism - Saccharolobus islandicus M.16.27
KEGG pathway sim01210
Organism: Saccharolobus islandicus M.16.27 (Prokaryotes > Archaea > Thermoproteota > Saccharolobus)
Genes are placed on KEGG's reference pathway by orthology. The organism may not use every step.
Class: Pathway map

[Citrate cycle, first carbon oxidation, oxaloacetate => 2-oxoglutarate (module M00010, complete in this genome)]
1. Oxaloacetate + Acetyl-CoA => Citrate. Citrate + CoA <=> Acetyl-CoA + H2O + Oxaloacetate (R00351, EC 2.3.3.1). Catalysed by citrate synthase: M1627_2775.
2. Citrate => Isocitrate. Citrate <=> cis-Aconitate + H2O (R01325, EC 4.2.1.3). Catalysed by aconitate hydratase: M1627_0897, M1627_1195. Then: Isocitrate <=> cis-Aconitate + H2O (R01900, EC 4.2.1.3). Catalysed by aconitate hydratase: M1627_0897, M1627_1195. Alternatively: Citrate <=> Isocitrate (R01324, EC 4.2.1.3). Catalysed by aconitate hydratase: M1627_0897, M1627_1195.
3. Isocitrate => 2-Oxoglutarate. Isocitrate + NADP+ <=> Oxalosuccinate + NADPH + H+ (R01899, EC 1.1.1.42). Catalysed by isocitrate dehydrogenase: M1627_2852. Then: Oxalosuccinate <=> 2-Oxoglutarate + CO2 (R00268, EC 1.1.1.42). Catalysed by isocitrate dehydrogenase: M1627_2852. Alternatively: Isocitrate + NADP+ <=> 2-Oxoglutarate + CO2 + NADPH + H+ (R00267, EC 1.1.1.42). Catalysed by isocitrate dehydrogenase: M1627_2852.

[Lysine biosynthesis, mediated by LysW, 2-aminoadipate => lysine (module M00031, complete in this genome)]
1. L-2-Aminoadipate => LysW-gamma-L-alpha-aminoadipate. L-2-Aminoadipate + alpha-Aminoadipate carrier protein LysW + ATP <=> LysW-gamma-L-alpha-aminoadipate + ADP + Orthophosphate (R09775, EC 6.3.2.43). Catalysed by [lysine-biosynthesis-protein LysW]---L-2-aminoadipate ligase: M1627_2058.
2. LysW-gamma-L-alpha-aminoadipate => LysW-gamma-L-alpha-aminoadipyl 6-phosphate. LysW-gamma-L-alpha-aminoadipate + ATP <=> LysW-gamma-L-alpha-aminoadipyl 6-phosphate + ADP (R09776, EC 2.7.2.17). Catalysed by [amino group carrier protein]-L-2-aminoadipate/L-glutamate 6-kinase: M1627_2061.
3. LysW-gamma-L-alpha-aminoadipyl 6-phosphate => LysW-gamma-L-alpha-aminoadipate 6-semialdehyde. LysW-gamma-L-alpha-aminoadipyl 6-phosphate + NADPH + H+ <=> LysW-gamma-L-alpha-aminoadipate 6-semialdehyde + NADP+ + Orthophosphate (R09777, EC 1.2.1.103). Catalysed by [amino group carrier protein]-6-phospho-L-2-aminoadipate/5-phospho-L-glutamate reductase: M1627_2062.
4. LysW-gamma-L-alpha-aminoadipate 6-semialdehyde => LysW-gamma-L-lysine. LysW-gamma-L-alpha-aminoadipate 6-semialdehyde + L-Glutamate <=> LysW-gamma-L-lysine + 2-Oxoglutarate (R09778, EC 2.6.1.118). Catalysed by [amino-group carrier protein]-gamma-(L-lysyl/L-ornithyl)-L-glutamate aminotransferase: M1627_2057.
5. LysW-gamma-L-lysine => L-Lysine. LysW-gamma-L-lysine + H2O <=> L-Lysine + alpha-Aminoadipate carrier protein LysW (R09779, EC 3.5.1.130). Catalysed by [amino group carrier protein]-lysine/ornithine hydrolase: M1627_2056.

[Ornithine biosynthesis, mediated by LysW, glutamate => ornithine (module M00763, complete in this genome)]
1. L-Glutamate => LysW-L-glutamate. L-Glutamate + alpha-Aminoadipate carrier protein LysW + ATP <=> LysW-L-glutamate + ADP + Orthophosphate (R10929, EC 6.3.2.60). Catalysed by glutamate---[amino group carrier protein] ligase: M1627_1607.
2. LysW-L-glutamate => LysW-L-glutamyl 5-phosphate. LysW-L-glutamate + ATP <=> LysW-L-glutamyl 5-phosphate + ADP (R10930, EC 2.7.2.19). Catalysed by [amino group carrier protein]-L-2-aminoadipate/L-glutamate 6-kinase: M1627_2061.
3. LysW-L-glutamyl 5-phosphate => LysW-L-glutamate 5-semialdehyde. LysW-L-glutamyl 5-phosphate + NADPH + H+ <=> LysW-L-glutamate 5-semialdehyde + NADP+ + Orthophosphate (R10931, EC 1.2.1.106). Catalysed by [amino group carrier protein]-6-phospho-L-2-aminoadipate/5-phospho-L-glutamate reductase: M1627_2062.
4. LysW-L-glutamate 5-semialdehyde => LysW-L-ornithine. LysW-L-glutamate 5-semialdehyde + L-Glutamate <=> LysW-L-ornithine + 2-Oxoglutarate (R10932, EC 2.6.1.-). Catalysed by [amino-group carrier protein]-gamma-(L-lysyl/L-ornithyl)-L-glutamate aminotransferase: M1627_2057.
5. LysW-L-ornithine => L-Ornithine. LysW-L-ornithine + H2O <=> L-Ornithine + alpha-Aminoadipate carrier protein LysW (R10933, EC 3.5.1.132). Catalysed by [amino group carrier protein]-lysine/ornithine hydrolase: M1627_2056.

[Leucine biosynthesis, 2-oxoisovalerate => 2-oxoisocaproate (module M00432, complete in this genome)]
1. 3-Methyl-2-oxobutanoic acid + Acetyl-CoA => alpha-Isopropylmalate. alpha-Isopropylmalate + CoA <=> Acetyl-CoA + 3-Methyl-2-oxobutanoic acid + H2O (R01213, EC 2.3.3.13). Catalysed by 2-isopropylmalate synthase: M1627_0200, M1627_1295, M1627_2077.
2. alpha-Isopropylmalate => (2R,3S)-3-Isopropylmalate. alpha-Isopropylmalate <=> 2-Isopropylmaleate + H2O (R03968, EC 4.2.1.33). Catalysed by 3-isopropylmalate/(R)-2-methylmalate dehydratase large subunit: M1627_0259; 3-isopropylmalate/(R)-2-methylmalate dehydratase small subunit: M1627_0258. Then: (2R,3S)-3-Isopropylmalate <=> 2-Isopropylmaleate + H2O (R04001, EC 4.2.1.33). Catalysed by 3-isopropylmalate/(R)-2-methylmalate dehydratase large subunit: M1627_0259; 3-isopropylmalate/(R)-2-methylmalate dehydratase small subunit: M1627_0258.
3. (2R,3S)-3-Isopropylmalate => 4-Methyl-2-oxopentanoate. (2R,3S)-3-Isopropylmalate + NAD+ <=> (2S)-2-Isopropyl-3-oxosuccinate + NADH + H+ (R04426, EC 1.1.1.85). Catalysed by 3-isopropylmalate dehydrogenase: M1627_1467. Then: 4-Methyl-2-oxopentanoate + CO2 <=> (2S)-2-Isopropyl-3-oxosuccinate (R01652). Non-enzymatic.

[Valine/isoleucine biosynthesis, pyruvate => valine / 2-oxobutanoate => isoleucine (module M00019, partly present)]
1. Pyruvate => (S)-2-Acetolactate. (S)-2-Acetolactate + CO2 <=> 2 Pyruvate (R00226, EC 2.2.1.6). Catalysed by acetolactate synthase I/II/III large subunit: M1627_1669, M1627_2230.
2. (S)-2-Acetolactate <=> 3-Hydroxy-3-methyl-2-oxobutanoic acid (R05071, EC 1.1.1.86). Catalysed by ketol-acid reductoisomerase: M1627_1009, M1627_1671.
3. 3-Hydroxy-3-methyl-2-oxobutanoic acid => (R)-2,3-Dihydroxy-3-methylbutanoate. (R)-2,3-Dihydroxy-3-methylbutanoate + NADP+ <=> 3-Hydroxy-3-methyl-2-oxobutanoic acid + NADPH + H+ (R04440, EC 1.1.1.86). Catalysed by ketol-acid reductoisomerase: M1627_1009, M1627_1671.
- Alternative to steps 2-3: (S)-2-Acetolactate => (R)-2,3-Dihydroxy-3-methylbutanoate. (R)-2,3-Dihydroxy-3-methylbutanoate + NADP+ <=> (S)-2-Acetolactate + NADPH + H+ (R04439, EC 1.1.1.86). Catalysed by ketol-acid reductoisomerase: M1627_1009, M1627_1671.
4. (R)-2,3-Dihydroxy-3-methylbutanoate => 3-Methyl-2-oxobutanoic acid. (R)-2,3-Dihydroxy-3-methylbutanoate <=> 3-Methyl-2-oxobutanoic acid + H2O (R04441, EC 4.2.1.9). Catalysed by dihydroxy-acid dehydratase: M1627_2336.
5. 3-Methyl-2-oxobutanoic acid <=> L-Valine. Reaction R01214. No gene is listed for this step.
6. New starting compound: 2-Oxobutanoate => (S)-2-Aceto-2-hydroxybutanoate. Pyruvate + 2-Oxobutanoate <=> (S)-2-Aceto-2-hydroxybutanoate + CO2 (R08648, EC 2.2.1.6). Catalysed by acetolactate synthase I/II/III large subunit: M1627_1669, M1627_2230.
7. (S)-2-Aceto-2-hydroxybutanoate <=> (R)-3-Hydroxy-3-methyl-2-oxopentanoate (R05069, EC 1.1.1.86). Catalysed by ketol-acid reductoisomerase: M1627_1009, M1627_1671.
8. (R)-3-Hydroxy-3-methyl-2-oxopentanoate => (R)-2,3-Dihydroxy-3-methylpentanoate. (R)-2,3-Dihydroxy-3-methylpentanoate + NADP+ <=> (R)-3-Hydroxy-3-methyl-2-oxopentanoate + NADPH + H+ (R05068, EC 1.1.1.86). Catalysed by ketol-acid reductoisomerase: M1627_1009, M1627_1671.
9. (R)-2,3-Dihydroxy-3-methylpentanoate => (S)-3-Methyl-2-oxopentanoic acid. (R)-2,3-Dihydroxy-3-methylpentanoate <=> (S)-3-Methyl-2-oxopentanoic acid + H2O (R05070, EC 4.2.1.9). Catalysed by dihydroxy-acid dehydratase: M1627_2336.
10. (S)-3-Methyl-2-oxopentanoic acid <=> L-Isoleucine. Reaction R02199. No gene is listed for this step.

[Isoleucine biosynthesis, pyruvate => 2-oxobutanoate (module M00535, partly present)]
1. Pyruvate => (R)-2-Methylmalate. Reaction R07399. No gene is listed for this step.
2. (R)-2-Methylmalate => 2-Methylmaleate. (R)-2-Methylmalate <=> 2-Methylmaleate + H2O (R03896, EC 4.2.1.35). Catalysed by 3-isopropylmalate/(R)-2-methylmalate dehydratase large subunit: M1627_0259; 3-isopropylmalate/(R)-2-methylmalate dehydratase small subunit: M1627_0258.
3. 2-Methylmaleate => D-erythro-3-Methylmalate. 2-Methylmaleate + H2O <=> D-erythro-3-Methylmalate (R03898, EC 4.2.1.35). Catalysed by 3-isopropylmalate/(R)-2-methylmalate dehydratase large subunit: M1627_0259; 3-isopropylmalate/(R)-2-methylmalate dehydratase small subunit: M1627_0258.
4. D-erythro-3-Methylmalate => 2-Oxobutanoate. 2-Oxobutanoate + CO2 + NADH + H+ <=> D-erythro-3-Methylmalate + NAD+ (R00994, EC 1.1.1.85). Catalysed by 3-isopropylmalate dehydrogenase: M1627_1467.

[Further reactions]
- L-Aspartate => 4-Phospho-L-aspartate. ATP + L-Aspartate <=> ADP + 4-Phospho-L-aspartate (R00480, EC 2.7.2.4). Catalysed by aspartate kinase: M1627_1391.
- 4-Phospho-L-aspartate => L-Aspartate 4-semialdehyde. L-Aspartate 4-semialdehyde + Orthophosphate + NADP+ <=> 4-Phospho-L-aspartate + NADPH + H+ (R02291, EC 1.2.1.11). Catalysed by aspartate-semialdehyde dehydrogenase: M1627_1392.
- Links 2-Oxoglutarate + L-Phenylalanine and L-Glutamate + Phenylpyruvate. L-Phenylalanine + 2-Oxoglutarate <=> Phenylpyruvate + L-Glutamate (R00694, EC 2.6.1.1). Catalysed by aspartate aminotransferase: M1627_1375.
- Links 2-Oxoglutarate + L-Tyrosine and L-Glutamate + 3-(4-Hydroxyphenyl)pyruvate. L-Tyrosine + 2-Oxoglutarate <=> 3-(4-Hydroxyphenyl)pyruvate + L-Glutamate (R00734, EC 2.6.1.1). Catalysed by aspartate aminotransferase: M1627_1375.
- 2-Oxoglutarate => Succinyl-CoA. 2 Reduced ferredoxin + Succinyl-CoA + CO2 + 2 H+ <=> 2 Oxidized ferredoxin + 2-Oxoglutarate + CoA (R01197, EC 1.2.7.11, 1.2.7.3). Catalysed by 2-oxoglutarate/2-oxoacid ferredoxin oxidoreductase subunit alpha: M1627_2550; 2-oxoglutarate/2-oxoacid ferredoxin oxidoreductase subunit beta: M1627_2549.
- 2-Oxoglutarate => Succinyl-CoA. 2-Oxoglutarate + CoA + NAD+ <=> Succinyl-CoA + CO2 + NADH + H+ (R08549, EC 1.2.1.105). Catalysed by dihydrolipoyl dehydrogenase: M1627_0854, M1627_1169, M1627_2798.
- 2-Oxoadipate => Glutaryl-CoA. 2-Oxoadipate + CoA + NAD+ <=> Glutaryl-CoA + CO2 + NADH + H+ (R01933, EC 1.2.1.-). Catalysed by dihydrolipoyl dehydrogenase: M1627_0854, M1627_1169, M1627_2798.
- 2-Oxoadipate <=> L-2-Aminoadipate. L-2-Aminoadipate + 2-Oxoglutarate <=> 2-Oxoadipate + L-Glutamate (R01939, EC 2.6.1.39). Catalysed by 2-aminoadipate transaminase: M1627_2098.
- Pyruvate => Acetyl-CoA. Pyruvate + CoA + NAD+ <=> Acetyl-CoA + CO2 + NADH + H+ (R00209, EC 1.2.1.104). Catalysed by dihydrolipoyl dehydrogenase: M1627_0854, M1627_1169, M1627_2798; pyruvate dehydrogenase E2 component (dihydrolipoyllysine-residue acetyltransferase): M1627_0858.
- Pyruvate => Acetyl-CoA. 2 Reduced ferredoxin + Acetyl-CoA + CO2 + 2 H+ <=> 2 Oxidized ferredoxin + Pyruvate + CoA (R01196, EC 1.2.7.1, 1.2.7.11). Catalysed by pyruvate ferredoxin oxidoreductase alpha subunit: M1627_0345, M1627_2621; pyruvate ferredoxin oxidoreductase beta subunit: M1627_0344, M1627_0379, M1627_2622; pyruvate ferredoxin oxidoreductase delta subunit: M1627_0346, M1627_0381, M1627_2620; pyruvate ferredoxin oxidoreductase gamma subunit: M1627_0382, M1627_2619; 2-oxoglutarate/2-oxoacid ferredoxin oxidoreductase subunit alpha: M1627_2550; 2-oxoglutarate/2-oxoacid ferredoxin oxidoreductase subunit beta: M1627_2549.
- 3-Methyl-2-oxobutanoic acid => 2-Methylpropanoyl-CoA. 3-Methyl-2-oxobutanoic acid + CoA + NAD+ <=> 2-Methylpropanoyl-CoA + CO2 + NADH + H+ (R01210, EC 1.2.1.25). Catalysed by dihydrolipoyl dehydrogenase: M1627_0854, M1627_1169, M1627_2798.
- 3-Methyl-2-oxobutanoic acid => 2-Methylpropanoyl-CoA. 3-Methyl-2-oxobutanoic acid + CoA + 2 Oxidized ferredoxin <=> 2-Methylpropanoyl-CoA + CO2 + 2 Reduced ferredoxin + H+ (R07160, EC 1.2.7.7). Catalysed by 2-oxoisovalerate ferredoxin oxidoreductase alpha subunit: M1627_0380.
- 2-Oxobutanoate => Propanoyl-CoA. 2 Oxidized ferredoxin + 2-Oxobutanoate + CoA <=> 2 Reduced ferredoxin + Propanoyl-CoA + CO2 + 2 H+ (R01199, EC 1.2.7.1). Catalysed by pyruvate ferredoxin oxidoreductase alpha subunit: M1627_0345, M1627_2621; pyruvate ferredoxin oxidoreductase beta subunit: M1627_0344, M1627_0379, M1627_2622; pyruvate ferredoxin oxidoreductase delta subunit: M1627_0346, M1627_0381, M1627_2620; pyruvate ferredoxin oxidoreductase gamma subunit: M1627_0382, M1627_2619.
- (S)-3-Methyl-2-oxopentanoic acid => (S)-2-Methylbutanoyl-CoA. (S)-3-Methyl-2-oxopentanoic acid + CoA + NAD+ <=> (S)-2-Methylbutanoyl-CoA + CO2 + NADH + H+ (R03171, EC 1.2.1.25). Catalysed by dihydrolipoyl dehydrogenase: M1627_0854, M1627_1169, M1627_2798.
- (S)-3-Methyl-2-oxopentanoic acid => (S)-2-Methylbutanoyl-CoA. (S)-3-Methyl-2-oxopentanoic acid + CoA + 2 Oxidized ferredoxin <=> (S)-2-Methylbutanoyl-CoA + CO2 + 2 Reduced ferredoxin + H+ (R08567, EC 1.2.7.7). Catalysed by 2-oxoisovalerate ferredoxin oxidoreductase alpha subunit: M1627_0380.
- Oxaloacetate <=> L-Aspartate. L-Aspartate + 2-Oxoglutarate <=> Oxaloacetate + L-Glutamate (R00355, EC 2.6.1.1). Catalysed by aspartate aminotransferase: M1627_1375.
- alpha-Isopropylmalate => (2R,3S)-3-Isopropylmalate. (2R,3S)-3-Isopropylmalate <=> alpha-Isopropylmalate (R10170, EC 4.2.1.33). Catalysed by 3-isopropylmalate/(R)-2-methylmalate dehydratase large subunit: M1627_0259; 3-isopropylmalate/(R)-2-methylmalate dehydratase small subunit: M1627_0258.
- (2R,3S)-3-Isopropylmalate => 4-Methyl-2-oxopentanoate. (2R,3S)-3-Isopropylmalate + NAD+ <=> 4-Methyl-2-oxopentanoate + CO2 + NADH + H+ (R10052, EC 1.1.1.85). Catalysed by 3-isopropylmalate dehydrogenase: M1627_1467.
- 4-Methyl-2-oxopentanoate => 3-Methylbutanoyl-CoA. 4-Methyl-2-oxopentanoate + CoA + NAD+ <=> 3-Methylbutanoyl-CoA + CO2 + NADH + H+ (R01651, EC 1.2.1.25). Catalysed by dihydrolipoyl dehydrogenase: M1627_0854, M1627_1169, M1627_2798.
- 4-Methyl-2-oxopentanoate => 3-Methylbutanoyl-CoA. 4-Methyl-2-oxopentanoate + CoA + 2 Oxidized ferredoxin <=> 3-Methylbutanoyl-CoA + CO2 + 2 Reduced ferredoxin + H+ (R08566, EC 1.2.7.7). Catalysed by 2-oxoisovalerate ferredoxin oxidoreductase alpha subunit: M1627_0380.
- L-Alanine <=> Pyruvate. L-Alanine + Glyoxylate <=> Pyruvate + Glycine (R00369, EC 2.6.1.-). Catalysed by 2-aminoadipate transaminase: M1627_2098.
- 2-(2'-Methylthio)ethylmalic acid <=> 3-(2'-Methylthio)ethylmalic acid (R08620, EC 4.2.1.170). Catalysed by 3-isopropylmalate/(R)-2-methylmalate dehydratase large subunit: M1627_0259.
- 2-(3'-Methylthio)propylmalic acid <=> 3-(3'-Methylthio)propylmalic acid (R08624, EC 4.2.1.170). Catalysed by 3-isopropylmalate/(R)-2-methylmalate dehydratase large subunit: M1627_0259.
- 2-(4'-Methylthio)butylmalic acid <=> 3-(4'-Methylthio)butylmalic acid (R08628, EC 4.2.1.170). Catalysed by 3-isopropylmalate/(R)-2-methylmalate dehydratase large subunit: M1627_0259.
- 2-(5'-Methylthio)pentylmalic acid <=> 3-(5'-Methylthio)pentylmalic acid (R08634, EC 4.2.1.170). Catalysed by 3-isopropylmalate/(R)-2-methylmalate dehydratase large subunit: M1627_0259.
- 2-(6'-Methylthio)hexylmalic acid <=> 3-(6'-Methylthio)hexylmalic acid (R08641, EC 4.2.1.170). Catalysed by 3-isopropylmalate/(R)-2-methylmalate dehydratase large subunit: M1627_0259.
- 2-(7'-Methylthio)heptylmalic acid <=> 3-(7'-Methylthio)heptylmalic acid (R08645, EC 4.2.1.170). Catalysed by 3-isopropylmalate/(R)-2-methylmalate dehydratase large subunit: M1627_0259.

[Modules complete in this genome]
- Lysine biosynthesis, mediated by LysW, 2-aminoadipate => lysine (M00031)
- Citrate cycle, first carbon oxidation, oxaloacetate => 2-oxoglutarate (M00010)
- Citrate cycle, second carbon oxidation, 2-oxoglutarate => oxaloacetate (M00011)
- Ornithine biosynthesis, mediated by LysW, glutamate => ornithine (M00763)
- Leucine biosynthesis, 2-oxoisovalerate => 2-oxoisocaproate (M00432)
- Pyruvate oxidation, pyruvate => acetyl-CoA (M00307)
